A KEGG organism pathway
Organism: Microbacterium foliorum (Prokaryotes > Bacteria > Actinomycetota > Microbacterium)
Derived from the reference map by orthology, which does not show that the pathway is active here.

Reactions:
  Hydrogen sulfide => L-Cysteine. O-Acetyl-L-serine + Hydrogen sulfide <=> L-Cysteine + Acetate (R00897, EC 2.5.1.47). Catalysed by cysteine synthase: cysK (DXT68_06610), DXT68_15090.

The pathway described above: Sulfur cycle - Microbacterium foliorum
KEGG pathway mfol01320
Class: Pathway map

Sulfur is one of the six most common chemical elements CHNOPS that constitute living organisms. This map shows a biogeochemical cycle of sulfur compounds and how different microorganisms are responsible for chemical transformations under different environments including atmospheric, hydrospheric and lithospheric environments. Details of chemical reactions and responsible enzymes are shown in map00920 for Sulfur metabolism. Here chemical transformations are represented by KEGG modules, including sulfur reduction from elemental sulfur to hydrogen sulfide by sulfur-reducing bacteria and archaea, sulfide oxidation from hydrogen sulfide to elemental sulfur by sulfur-oxidizing phototrophs, sulfur oxidataion from thiosulfate to sulfate by sulfur-oxidizing chemotrophs, dissimilatory sulfate reduction by sulfate-reducing bacteria and archaea, and assimilatory sulfate reduction by both prokaryotes and eukaryotes excluding animals.

Modules complete in this genome:
  Cysteine biosynthesis, serine => cysteine (M00021)
